Glycerolipid metabolism in Gemella morbillorum
Subsystem of 29391.22 (emmamglass/PATHGENN), a genome-scale metabolic model of Gemella morbillorum. It holds 9 reactions and 10 genes.
The model file names no subsystems; reactions are grouped by the subsystem or pathway that their identifiers have in BiGG, VMH, KEGG or MetaCyc, so a group may be only a fragment of its pathway.
Gene identifiers with a prefix, such as gor:KTR9_0290, appear to be sequence matches in KEGG and can belong to other species.

- CoA + Triglyceride ⇌ 1,2-Diacyl-sn-glycerol + Acyl-CoA in the cytosol. Acyl-Coa:1,2-Diacyl-Sn-Glycerol O-Acyltransferase (EC 2.3.1.20), encoded by gor:KTR9_0290.
- ATP + 1,2-Diacyl-sn-glycerol ⇌ 1,2-diacyl-sn-glycerol 3-phosphate + ADP + H+ in the cytosol. ATP:1,2-diacylglycerol 3-phosphotransferase (EC 2.7.1.107), encoded by apr:Apre_0330 or gha:NCTC10459_00052.
- Phosphatidylglycerol + Diglucosyl-diacylglycerol ⇌ Glycerophosphoglycoglycerolipid + 1,2-Diacyl-sn-glycerol in the cytosol. Phosphatidylglycerol:Membrane-Derived-Oligosaccharide-D-Glucose Glycerophosphotransferase (EC 2.7.8.20), encoded by orn:DV701_17895.
- UDP-glucose + 1,2-Diacyl-sn-glycerol ⇌ Glcbeta1->3acyl2Gro + UDP in the cytosol. UDPglucose:1,2-diacylglycerol 3-D-glucosyltransferase (EC 2.4.1.157, 2.4.1.336), encoded by ocy:OSSY52_22400.
- H2O + NAD + D-Glyceraldehyde → Glycerate + NADH + 2 H+ in the cytosol. D-Glyceraldehyde:Nad+ Oxidoreductase (EC 1.2.1.3), encoded by gmo:NCTC11323_00755.
- Glyceride + H2O ⇌ Carboxylic acid + H+ + Glycerol in the cytosol. Monoacylglycerol Acylhydrolase (EC 3.1.1.23, 3.1.1.79), encoded by acl:ACL_0543.
- Glycerol + NAD ⇌ Glycerone + NADH + H+ in the cytosol. Glycerol:Nad+ 2-Oxidoreductase (EC 1.1.1.6), encoded by bko:CKF48_05265.
- ATP + Glycerol ⇌ ADP + H+ + Glycerol-3-phosphate in the cytosol. ATP:glycerol 3-phosphotransferase (EC 2.7.1.30), encoded by gmo:NCTC11323_01622.
- Glycerol-3-phosphate + H2O → Glycerol + Phosphate in the cytosol. Sn-Glycerol-3-Phosphate Phosphohydrolase (EC 3.1.3.21), encoded by vig:BKP57_15180.

Genes: gor:KTR9_0290, apr:Apre_0330, gha:NCTC10459_00052, orn:DV701_17895, bko:CKF48_05265, gmo:NCTC11323_00755, ocy:OSSY52_22400, gmo:NCTC11323_01622, acl:ACL_0543, vig:BKP57_15180